Path2Models BMID000000140579: Carbon fixation in photosynthetic organisms
Organism: Acidiphilium multivorum (strain DSM 11245 / JCM 8867 / AIU301)
23 reactions and 54 genes.
The model assigns no subsystems; reactions are grouped by the KEGG pathway of their KEGG reaction, so a group may be only a fragment of its pathway. Arrows are two-way because the pipeline did not curate directions.

1. D-fructose-1,6-bisphosphate D-glyceraldehyde-3-phosphate-lyase (glycerone-phosphate-forming), EC 4.1.2.13
   D-fructofuranose 1,6-bisphosphate(4-) <-> D-glyceraldehyde 3-phosphate + glycerone phosphate  (intracellular)
   Genes: ACMV_04710 or ACMV_10900 or MetaCyc_GI8V_3606_MONOMER or MetaCyc_GI8V_227_MONOMER or MetaCyc_GI8V_2576_MONOMER or MetaCyc_GI8V_2602_MONOMER or MetaCyc_GI8V_2836_MONOMER or MetaCyc_GI8V_480_MONOMER or MetaCyc_GI8V_1105_MONOMER
   KEGG R01068, R01070

2. D-glyceraldehyde-3-phosphate:NAD+ oxidoreductase (phosphorylating), EC 1.2.1.12, 1.2.1.13, 1.2.1.59
   H(+) + NADH(2-) + 3-phosphonato-D-glyceroyl phosphate(4-) <-> D-glyceraldehyde 3-phosphate + NAD(+) + phosphate  (intracellular)
   Genes: ACMV_12620 or MetaCyc_GI8V_1282_MONOMER
   KEGG R01061

3. D-glyceraldehyde-3-phosphate aldose-ketose-isomerase, EC 5.3.1.1
   glycerone phosphate <-> D-glyceraldehyde 3-phosphate  (intracellular)
   Genes: ACMV_12770 or MetaCyc_GI8V_1297_MONOMER
   KEGG R01015

4. Sedoheptulose-7-phosphate:D-glyceraldehyde-3-phosphate glycolaldehyde transferase, EC 2.2.1.1
   sedoheptulose 7-phosphate(2-) + D-glyceraldehyde 3-phosphate <-> D-xylulose 5-phosphate(2-) + D-ribose 5-phosphate  (intracellular)
   Genes: ACMV_11540 or ACMV_11550 or ACMV_12610 or MetaCyc_GI8V_1171_MONOMER or MetaCyc_GI8V_1172_MONOMER or MetaCyc_GI8V_1281_MONOMER
   KEGG R01641

5. D-ribose-5-phosphate aldose-ketose-isomerase, EC 5.3.1.20, 5.3.1.6
   D-ribulose 5-phosphate(2-) <-> D-ribose 5-phosphate  (intracellular)
   Genes: ACMV_23690 or MetaCyc_GI8V_2408_MONOMER
   KEGG R01056

6. D-Ribulose-5-phosphate 3-epimerase, EC 5.1.3.1
   D-xylulose 5-phosphate(2-) <-> D-ribulose 5-phosphate(2-)  (intracellular)
   Genes: ACMV_00220 or ACMV_10860 or MetaCyc_GI8V_22_MONOMER or MetaCyc_GI8V_1101_MONOMER
   KEGG R01529

7. ATP:D-ribulose-5-phosphate 1-phosphotransferase, EC 2.7.1.19
   H(+) + D-ribulose 1,5-bisphosphate(4-) + ADP <-> D-ribulose 5-phosphate(2-) + ATP  (intracellular)
   Genes: ACMV_10910 or MetaCyc_GI8V_1106_MONOMER
   KEGG R01523

8. D-Fructose 6-phosphate:D-glyceraldehyde-3-phosphate glycolaldehyde transferase, EC 2.2.1.1
   D-xylulose 5-phosphate(2-) + D-erythrose 4-phosphate(2-) <-> D-glyceraldehyde 3-phosphate + beta-D-fructofuranose 6-phosphate(2-)  (intracellular)
   Genes: ACMV_11540 or ACMV_11550 or ACMV_12610 or MetaCyc_GI8V_1171_MONOMER or MetaCyc_GI8V_1172_MONOMER or MetaCyc_GI8V_1281_MONOMER
   KEGG R01067, R01830

9. D-glyceraldehyde-3-phosphate:NADP+ oxidoreductase (phosphorylating), EC 1.2.1.13, 1.2.1.59
   H(+) + 3-phosphonato-D-glyceroyl phosphate(4-) + NADPH <-> NADP(+) + D-glyceraldehyde 3-phosphate + phosphate  (intracellular)
   Genes: ACMV_12620 or MetaCyc_GI8V_1282_MONOMER
   KEGG R01063

10. (S)-Malate:NADP+ oxidoreductase(oxaloacetate-decarboxylating), EC 1.1.1.38, 1.1.1.39, 1.1.1.40, 4.1.1.3
   CO(2) + pyruvate + NADPH <-> NADP(+) + (S)-malate  (intracellular)
   Genes: ACMV_25400 or MetaCyc_GI8V_2580_MONOMER
   KEGG R00216

11. (S)-malate:NAD+ oxidoreductase, EC 1.1.1.299, 1.1.1.37, 1.1.1.38
   H(+) + NADH(2-) + oxaloacetate <-> NAD(+) + (S)-malate  (intracellular)
   Genes: ACMV_34090 or MetaCyc_GI8V_3465_MONOMER
   KEGG R00342

12. (S)-malate:NAD+ oxidoreductase (decarboxylating), EC 1.1.1.38, 1.1.1.39, 1.1.1.40, 4.1.1.3
   NAD(+) + (S)-malate <-> NADH(2-) + CO(2) + pyruvate  (intracellular)
   Genes: ACMV_25400 or MetaCyc_GI8V_2580_MONOMER
   KEGG R00214

13. ATP:oxaloacetate carboxy-lyase (transphosphorylating;phosphoenolpyruvate-forming), EC 4.1.1.49
   CO(2) + ADP + phosphoenolpyruvate <-> ATP + oxaloacetate  (intracellular)
   Genes: ACMV_21280 or MetaCyc_GI8V_2164_MONOMER
   KEGG R00341

14. L-Aspartate:2-oxoglutarate aminotransferase, EC 2.6.1.1
   oxaloacetate + L-glutamate <-> 2-oxoglutarate + L-aspartate(1-)  (intracellular)
   Genes: ACMV_01280 or ACMV_11320 or MetaCyc_GI8V_132_MONOMER or MetaCyc_GI8V_1148_MONOMER
   KEGG R00355

15. L-Alanine:2-oxoglutarate aminotransferase, EC 2.6.1.2
   pyruvate + L-glutamate <-> 2-oxoglutarate + L-alanine zwitterion  (intracellular)
   Genes: ACMV_06170 or ACMV_14160 or ACMV_P1_00050 or ACMV_01280 or ACMV_11320
   KEGG R00258

16. phosphate:oxaloacetate carboxy-lyase (adding phosphate;phosphoenolpyruvate-forming), EC 4.1.1.31
   H(+) + oxaloacetate + phosphate <-> CO(2) + H2O + phosphoenolpyruvate  (intracellular)
   Genes: ACMV_21280
   KEGG R00345

17. 3-phospho-D-glycerate carboxy-lyase (dimerizing; D-ribulose-1,5-bisphosphate-forming), EC 4.1.1.39
   2 H(+) + 2 3-phospho-D-glycerate <-> D-ribulose 1,5-bisphosphate(4-) + CO(2) + H2O  (intracellular)
   Genes: ACMV_08240 or ACMV_10880 or ACMV_10890 or MetaCyc_GI8V_834_MONOMER or MetaCyc_GI8V_1103_MONOMER or MetaCyc_GI8V_1104_MONOMER
   KEGG R00024

18. ATP:pyruvate,phosphate phosphotransferase, EC 2.7.9.1
   pyruvate + ATP + phosphate <-> H(+) + diphosphate(3-) + AMP + phosphoenolpyruvate  (intracellular)
   Genes: ACMV_24320 or MetaCyc_GI8V_2472_MONOMER
   KEGG R00206

19. (S)-malate:NADP+ oxidoreductase, EC 1.1.1.299, 1.1.1.82
   H(+) + oxaloacetate + NADPH <-> NADP(+) + (S)-malate  (intracellular)
   Genes: ACMV_34090
   KEGG R00343

20. D-Fructose-1,6-bisphosphate 1-phosphohydrolase, EC 3.1.3.11
   H2O + D-fructofuranose 1,6-bisphosphate(4-) <-> beta-D-fructofuranose 6-phosphate(2-) + phosphate  (intracellular)
   Genes: ACMV_10920 or ACMV_13430 or MetaCyc_GI8V_1107_MONOMER or MetaCyc_GI8V_1364_MONOMER
   KEGG R00762, R04780

21. Sedoheptulose 1,7-bisphosphate D-glyceraldehyde-3-phosphate-lyase, EC 4.1.2.-, 4.1.2.13
   D-erythrose 4-phosphate(2-) + glycerone phosphate <-> sedoheptulose 1,7-bisphosphate(4-)  (intracellular)
   Genes: ACMV_04710 or ACMV_10900 or MetaCyc_GI8V_1105_MONOMER
   KEGG R01829

22. Sedoheptulose 1,7-bisphosphate 1-phosphohydrolase, EC 3.1.3.11, 3.1.3.37
   sedoheptulose 7-phosphate(2-) + phosphate <-> sedoheptulose 1,7-bisphosphate(4-) + H2O  (intracellular)
   Genes: MetaCyc_GI8V_1364_MONOMER
   KEGG R01845

23. ATP:3-phospho-D-glycerate 1-phosphotransferase, EC 2.7.2.3
   3-phosphonato-D-glyceroyl phosphate(4-) + ADP <-> 3-phospho-D-glycerate + ATP  (intracellular)
   Genes: ACMV_12630 or MetaCyc_GI8V_1283_MONOMER
   KEGG R01512